Sulfur metabolism - Idiomarina sp. OT37-5b
KEGG pathway idt00920
Organism: Idiomarina sp. OT37-5b (Prokaryotes > Bacteria > other Gammaproteobacteria > Idiomarina)
Derived from the reference map by orthology, which does not show that the pathway is active here.
Only part of this genome's gene assignments is listed here.
Class: Metabolism > Energy metabolism

## Cysteine biosynthesis, serine => cysteine (module M00021, complete in this genome)
1) L-Serine => O-Acetyl-L-serine. L-Serine + Acetyl-CoA <=> O-Acetyl-L-serine + CoA (R00586, EC 2.3.1.30). Catalysed by serine O-acetyltransferase: cysE (C5610_00155).
2) O-Acetyl-L-serine + Hydrogen sulfide => L-Cysteine. O-Acetyl-L-serine + Hydrogen sulfide <=> L-Cysteine + Acetate (R00897, EC 2.5.1.47). Catalysed by cysteine synthase: C5610_11210.

## Dimethylsulfoniopropionate (DMSP) degradation, demethylation pathway, DMSP => methanethiol (module M00990, partly present)
1) S,S-Dimethyl-beta-propiothetin => 3-(Methylthio)propanoate. Reaction R10333.
2) 3-(Methylthio)propanoate => 3-(Methylthio)propanoyl-CoA. ATP + 3-(Methylthio)propanoate + CoA <=> AMP + Diphosphate + 3-(Methylthio)propanoyl-CoA (R10820, EC 6.2.1.44). Catalysed by 3-(methylthio)propionyl---CoA ligase: C5610_11175.
3) 3-(Methylthio)propanoyl-CoA => 3-(Methylthio)acryloyl-CoA. 3-(Methylthio)propanoyl-CoA + Acceptor <=> 3-(Methylthio)acryloyl-CoA + Reduced acceptor (R11130, EC 1.3.99.41). Catalysed by 3-(methylsulfanyl)propanoyl-CoA dehydrogenase: C5610_09795.
4) 3-(Methylthio)acryloyl-CoA => Methanethiol + Acetaldehyde. Reaction R10936.

## Further reactions
* Sulfate <=> Adenylyl sulfate. ATP + Sulfate <=> Diphosphate + Adenylyl sulfate (R00529, EC 2.7.7.4). Catalysed by sulfate adenylyltransferase subunit 1: C5610_02560; sulfate adenylyltransferase subunit 2: C5610_02555.
* Adenylyl sulfate => 3'-Phosphoadenylyl sulfate. ATP + Adenylyl sulfate <=> ADP + 3'-Phosphoadenylyl sulfate (R00509, EC 2.7.1.25). Catalysed by adenylylsulfate kinase: cysC (C5610_02565).
* 3'-Phosphoadenylyl sulfate => Adenylyl sulfate. 3'-Phosphoadenylyl sulfate + H2O <=> Adenylyl sulfate + Orthophosphate (R00508, EC 3.1.3.7). Catalysed by 3'(2'), 5'-bisphosphate nucleotidase: cysQ (C5610_01130), cysQ (C5610_02570).
* O-Succinyl-L-homoserine + Hydrogen sulfide => Succinate + L-Homocysteine. O-Succinyl-L-homoserine + Hydrogen sulfide <=> L-Homocysteine + Succinate (R01288, EC 2.5.1.48). Catalysed by cystathionine gamma-synthase: C5610_10685.
* Hydrogen sulfide => Polysulfide. n Hydrogen sulfide + n Quinone <=> Polysulfide + n Hydroquinone (R10152, EC 1.8.5.4). Catalysed by sulfide:quinone oxidoreductase: C5610_05920, C5610_11310.
* Thiosulfate => Sulfite. Thiosulfate + Cyanide ion <=> Sulfite + Thiocyanate (R01931, EC 2.8.1.1). Catalysed by thiosulfate sulfurtransferase: C5610_01010.
* L-Homoserine => O-Succinyl-L-homoserine. Succinyl-CoA + L-Homoserine <=> CoA + O-Succinyl-L-homoserine (R01777, EC 2.3.1.46). Catalysed by homoserine O-acetyltransferase/O-succinyltransferase: C5610_11180.

## Modules complete in this genome
* Cysteine biosynthesis, serine => cysteine (M00021)
